asp_ana (SBRG/MetPath): Transport, Inner Membrane (part 1 of 2)
Organism: Escherichia coli str. K-12 substr. MG1655
332 reactions and 248 genes.

reaction | equation | compartment | EC | gene rule | PMID
12DGR120tipp: 1,2 diacylglycerol transport via flipping (periplasm to cytoplasm, n-C12:0) | 1,2-Diacyl-sn-glycerol (didodecanoyl, n-C12:0) [periplasm] => 1,2-Diacyl-sn-glycerol (didodecanoyl, n-C12:0) [cytosol] | several | - | - | -
12DGR140tipp: 1,2 diacylglycerol transport via flipping (periplasm to cytoplasm, n-C14:0) | 1,2-Diacyl-sn-glycerol (ditetradecanoyl, n-C14:0) [periplasm] => 1,2-Diacyl-sn-glycerol (ditetradecanoyl, n-C14:0) [cytosol] | several | - | - | -
12DGR141tipp: 1,2 diacylglycerol transport via flipping (periplasm to cytoplasm, n-C14:1) | 1,2-Diacyl-sn-glycerol (ditetradec-7-enoyl, n-C14:1) [periplasm] => 1,2-Diacyl-sn-glycerol (ditetradec-7-enoyl, n-C14:1) [cytosol] | several | - | - | -
12DGR160tipp: 1,2 diacylglycerol transport via flipping (periplasm to cytoplasm, n-C16:0) | 1,2-Diacyl-sn-glycerol (dihexadecanoyl, n-C16:0) [periplasm] => 1,2-Diacyl-sn-glycerol (dihexadecanoyl, n-C16:0) [cytosol] | several | - | - | -
12DGR161tipp: 1,2 diacylglycerol transport via flipping (periplasm to cytoplasm, n-C16:1) | 1,2-Diacyl-sn-glycerol (dihexadec-9-enoyl, n-C16:1) [periplasm] => 1,2-Diacyl-sn-glycerol (dihexadec-9-enoyl, n-C16:1) [cytosol] | several | - | - | -
12DGR180tipp: 1,2 diacylglycerol transport via flipping (periplasm to cytoplasm, n-C18:0) | 1,2-Diacyl-sn-glycerol (dioctadecanoyl, n-C18:0) [periplasm] => 1,2-Diacyl-sn-glycerol (dioctadecanoyl, n-C18:0) [cytosol] | several | - | - | -
12DGR181tipp: 1,2 diacylglycerol transport via flipping (periplasm to cytoplasm, n-C18:1) | 1,2-Diacyl-sn-glycerol (dioctadec-11-enoyl, n-C18:1) [periplasm] => 1,2-Diacyl-sn-glycerol (dioctadec-11-enoyl, n-C18:1) [cytosol] | several | - | - | -
12PPDRtpp: (R)-Propane-1,2-diol facilitated transport (periplasm) | (R)-Propane-1,2-diol [periplasm] <=> (R)-Propane-1,2-diol [cytosol] | several | - | - | -
12PPDStpp: (S)-Propane-1,2-diol facilitated transport (periplasm) | (S)-Propane-1,2-diol [periplasm] <=> (S)-Propane-1,2-diol [cytosol] | several | - | - | -
14GLUCANabcpp: 1,4-alpha-D-glucan transport via ABC system (periplasm) | ATP [cytosol] + H2O [cytosol] + 1,4-alpha-D-glucan [periplasm] => 1,4-alpha-D-glucan [cytosol] + ADP [cytosol] + H+ [cytosol] + Phosphate [cytosol] | several | - | malE and malF and malG and malK | -
23DAPPAt2pp: 2,3-diaminopropionate transport in via proton symport | 2,3-diaminopropionate [periplasm] + H+ [periplasm] => 2,3-diaminopropionate [cytosol] + H+ [cytosol] | several | - | - | -
2AGPA120tipp: 2-Acyl-sn-glycero-3-phosphatidate (n-C12:0) transporter via facilitated diffusion (periplasm) | 2-dodecanoyl-sn-glycerol 3-phosphate [periplasm] => 2-dodecanoyl-sn-glycerol 3-phosphate [cytosol] | several | - | lplT | -
2AGPA140tipp: 2-Acyl-sn-glycero-3-phosphatidate (n-C14:0) transporter via facilitated diffusion (periplasm) | 2-tetradecanoyl-sn-glycerol 3-phosphate [periplasm] => 2-tetradecanoyl-sn-glycerol 3-phosphate [cytosol] | several | - | lplT | -
2AGPA141tipp: 2-Acyl-sn-glycero-3-phosphatidate (n-C14:1) transporter via facilitated diffusion (periplasm) | 2-tetradec-7-enoyl-sn-glycerol 3-phosphate [periplasm] => 2-tetradec-7-enoyl-sn-glycerol 3-phosphate [cytosol] | several | - | lplT | -
2AGPA160tipp: 2-Acyl-sn-glycero-3-phosphatidate (n-C16:0) transporter via facilitated diffusion (periplasm) | 2-hexadecanoyl-sn-glycerol 3-phosphate [periplasm] => 2-hexadecanoyl-sn-glycerol 3-phosphate [cytosol] | several | - | lplT | -
2AGPA161tipp: 2-Acyl-sn-glycero-3-phosphatidate (n-C16:1) transporter via facilitated diffusion (periplasm) | 2-hexadec-9-enoyl-sn-glycerol 3-phosphate [periplasm] => 2-hexadec-9-enoyl-sn-glycerol 3-phosphate [cytosol] | several | - | lplT | -
2AGPA180tipp: 2-Acyl-sn-glycero-3-phosphatidate (n-C18:0) transporter via facilitated diffusion (periplasm) | 2-octadecanoyl-sn-glycerol 3-phosphate [periplasm] => 2-octadecanoyl-sn-glycerol 3-phosphate [cytosol] | several | - | lplT | -
2AGPA181tipp: 2-Acyl-sn-glycero-3-phosphatidate (n-C18:1) transporter via facilitated diffusion (periplasm) | 2-octadec-11-enoyl-sn-glycerol 3-phosphate [periplasm] => 2-octadec-11-enoyl-sn-glycerol 3-phosphate [cytosol] | several | - | lplT | -
2AGPE120tipp: 2-Acyl-sn-glycero-3-phosphoethanolamine (n-C12:0) transporter via facilitated diffusion (periplasm) | 2-Acyl-sn-glycero-3-phosphoethanolamine (n-C12:0) [periplasm] => 2-Acyl-sn-glycero-3-phosphoethanolamine (n-C12:0) [cytosol] | several | - | lplT | -
2AGPE140tipp: 2-Acyl-sn-glycero-3-phosphoethanolamine (n-C14:0) transporter via facilitated diffusion (periplasm) | 2-Acyl-sn-glycero-3-phosphoethanolamine (n-C14:0) [periplasm] => 2-Acyl-sn-glycero-3-phosphoethanolamine (n-C14:0) [cytosol] | several | - | lplT | -
2AGPE141tipp: 2-Acyl-sn-glycero-3-phosphoethanolamine (n-C14:1) transporter via facilitated diffusion (periplasm) | 2-Acyl-sn-glycero-3-phosphoethanolamine (n-C14:1) [periplasm] => 2-Acyl-sn-glycero-3-phosphoethanolamine (n-C14:1) [cytosol] | several | - | lplT | -
2AGPE160tipp: 2-Acyl-sn-glycero-3-phosphoethanolamine (n-C16:0) transporter via facilitated diffusion (periplasm) | 2-Acyl-sn-glycero-3-phosphoethanolamine (n-C16:0) [periplasm] => 2-Acyl-sn-glycero-3-phosphoethanolamine (n-C16:0) [cytosol] | several | - | lplT | -
2AGPE161tipp: 2-Acyl-sn-glycero-3-phosphoethanolamine (n-C16:1) transporter via facilitated diffusion (periplasm) | 2-Acyl-sn-glycero-3-phosphoethanolamine (n-C16:1) [periplasm] => 2-Acyl-sn-glycero-3-phosphoethanolamine (n-C16:1) [cytosol] | several | - | lplT | -
2AGPE180tipp: 2-Acyl-sn-glycero-3-phosphoethanolamine (n-C18:0) transporter via facilitated diffusion (periplasm) | 2-Acyl-sn-glycero-3-phosphoethanolamine (n-C18:0) [periplasm] => 2-Acyl-sn-glycero-3-phosphoethanolamine (n-C18:0) [cytosol] | several | - | lplT | -
2AGPE181tipp: 2-Acyl-sn-glycero-3-phosphoethanolamine (n-C18:1) transporter via facilitated diffusion (periplasm) | 2-Acyl-sn-glycero-3-phosphoethanolamine (n-C18:1) [periplasm] => 2-Acyl-sn-glycero-3-phosphoethanolamine (n-C18:1) [cytosol] | several | - | lplT | -
2AGPG120tipp: 2-Acyl-sn-glycero-3-phosphoglycerol (n-C12:0) transporter via facilitated diffusion (periplasm) | 2-Acyl-sn-glycero-3-phosphoglycerol (n-C12:0) [periplasm] => 2-Acyl-sn-glycero-3-phosphoglycerol (n-C12:0) [cytosol] | several | - | lplT | -
2AGPG140tipp: 2-Acyl-sn-glycero-3-phosphoglycerol (n-C14:0) transporter via facilitated diffusion (periplasm) | 2-Acyl-sn-glycero-3-phosphoglycerol (n-C14:0) [periplasm] => 2-Acyl-sn-glycero-3-phosphoglycerol (n-C14:0) [cytosol] | several | - | lplT | -
2AGPG141tipp: 2-Acyl-sn-glycero-3-phosphoglycerol (n-C14:1) transporter via facilitated diffusion (periplasm) | 2-Acyl-sn-glycero-3-phosphoglycerol (n-C14:1) [periplasm] => 2-Acyl-sn-glycero-3-phosphoglycerol (n-C14:1) [cytosol] | several | - | lplT | -
2AGPG160tipp: 2-Acyl-sn-glycero-3-phosphoglycerol (n-C16:0) transporter via facilitated diffusion (periplasm) | 2-Acyl-sn-glycero-3-phosphoglycerol (n-C16:0) [periplasm] => 2-Acyl-sn-glycero-3-phosphoglycerol (n-C16:0) [cytosol] | several | - | lplT | -
2AGPG161tipp: 2-Acyl-sn-glycero-3-phosphoglycerol (n-C16:1) transporter via facilitated diffusion (periplasm) | 2-Acyl-sn-glycero-3-phosphoglycerol (n-C16:1) [periplasm] => 2-Acyl-sn-glycero-3-phosphoglycerol (n-C16:1) [cytosol] | several | - | lplT | -
2AGPG180tipp: 2-Acyl-sn-glycero-3-phosphoglycerol (n-C18:0) transporter via facilitated diffusion (periplasm) | 2-Acyl-sn-glycero-3-phosphoglycerol (n-C18:0) [periplasm] => 2-Acyl-sn-glycero-3-phosphoglycerol (n-C18:0) [cytosol] | several | - | lplT | -
2AGPG181tipp: 2-Acyl-sn-glycero-3-phosphoglycerol (n-C18:1) transporter via facilitated diffusion (periplasm) | 2-Acyl-sn-glycero-3-phosphoglycerol (n-C18:1) [periplasm] => 2-Acyl-sn-glycero-3-phosphoglycerol (n-C18:1) [cytosol] | several | - | lplT | -
3HPPtpp: 3-hydroxypropionate transport via proton symport (periplasm) | 3-Hydroxypropanoate [cytosol] + H+ [cytosol] => 3-Hydroxypropanoate [periplasm] + H+ [periplasm] | several | - | - | -
5DGLCNt2rpp: 5-Dehydro-D-gluconate transport via proton symport, reversible (periplasm) | 5-Dehydro-D-gluconate [periplasm] + H+ [periplasm] <=> 5-Dehydro-D-gluconate [cytosol] + H+ [cytosol] | several | - | idnT | -
5MTRtpp: 5-Methylthio-D-ribose transport via proton symport (periplasm) | 5-Methylthio-D-ribose [cytosol] + H+ [cytosol] => 5-Methylthio-D-ribose [periplasm] + H+ [periplasm] | several | - | - | -
ACACt2pp: Acetoacetate transport via proton symport  (periplasm) | Acetoacetate [periplasm] + H+ [periplasm] <=> Acetoacetate [cytosol] + H+ [cytosol] | several | - | atoE | -
ACALDtpp: Acetaldehyde reversible transport (periplasm) | Acetaldehyde [periplasm] <=> Acetaldehyde [cytosol] | several | - | none (spontaneous) | -
ACGAptspp: N-Acetyl-D-glucosamine transport via PEP:Pyr PTS  (periplasm) | Phosphoenolpyruvate [cytosol] + N-Acetyl-D-glucosamine [periplasm] => N-Acetyl-D-glucosamine 6-phosphate [cytosol] + Pyruvate [cytosol] | several | - | (crr and ptsG and ptsH and ptsI) or (nagE and ptsH and ptsI) | -
PYRt2rpp: Pyruvate reversible transport via proton symport (periplasm) | H+ [periplasm] + Pyruvate [periplasm] <=> H+ [cytosol] + Pyruvate [cytosol] | several | - | - | -
ACMANAptspp: N-acetyl-D-mannosamine transport via PTS  (periplasm) | Phosphoenolpyruvate [cytosol] + N-Acetyl-D-mannosamine [periplasm] => N-Acetyl-D-mannosamine 6-phosphate [cytosol] + Pyruvate [cytosol] | several | - | manX and manY and manZ and ptsH and ptsI | -
ACMUMptspp: N-acetylmuramate transport via PEP:Pyr PTS (periplasm) | Phosphoenolpyruvate [cytosol] + N-Acetylmuramate [periplasm] => N-acetylmuramate 6-phosphate [cytosol] + Pyruvate [cytosol] | several | - | crr and murP and ptsH and ptsI | -
ACNAMt2pp: N-acetylneuraminate proton symport (periplasm) | N-Acetylneuraminate [periplasm] + H+ [periplasm] => N-Acetylneuraminate [cytosol] + H+ [cytosol] | several | - | nanT | -
ACSERtpp: O-Acetyl-L-serine export via facilitated transport | O-Acetyl-L-serine [cytosol] => O-Acetyl-L-serine [periplasm] | several | - | eamB or eamA | -
ACt2rpp: Acetate reversible transport via proton symport (periplasm) | Acetate [periplasm] + H+ [periplasm] <=> Acetate [cytosol] + H+ [cytosol] | several | - | - | -
ACt4pp: Na+/Acetate symport (periplasm) | Acetate [periplasm] + Sodium [periplasm] => Acetate [cytosol] + Sodium [cytosol] | several | - | actP | -
ADEt2rpp: Adenine transport via proton symport (reversible) (periplasm) | Adenine [periplasm] + H+ [periplasm] <=> Adenine [cytosol] + H+ [cytosol] | several | - | xanP or adeP | -
ADNt2pp_copy1: Adenosine transport in via proton symport (periplasm) | Adenosine [periplasm] + H+ [periplasm] => Adenosine [cytosol] + H+ [cytosol] | several | - | nupG or nupC | -
ADNt2pp_copy2: Adenosine transport in via proton symport (periplasm) | Adenosine [periplasm] + H+ [periplasm] <=> Adenosine [cytosol] + H+ [cytosol] | several | - | xapB | -
ADOCBLabcpp: Adenosylcobalamin transport via ABC system (periplasm) | ATP [cytosol] + H2O [cytosol] + Adenosylcobalamin [periplasm] => Adenosylcobalamin [cytosol] + ADP [cytosol] + H+ [cytosol] + Phosphate [cytosol] | several | - | btuC and btuD and btuF | -
AKGt2rpp: 2-oxoglutarate reversible transport via symport (periplasm) | 2-Oxoglutarate [periplasm] + H+ [periplasm] <=> 2-Oxoglutarate [cytosol] + H+ [cytosol] | several | - | kgtP | -
ALAALAabcpp: D-alanyl-D-alanine (DalaDala) transport via ABC system (periplasm) | ATP [cytosol] + H2O [cytosol] + D-Alanyl-D-alanine [periplasm] => ADP [cytosol] + D-Alanyl-D-alanine [cytosol] + H+ [cytosol] + Phosphate [cytosol] | several | - | (ddpA and ddpB and ddpC and ddpD and ddpF) or (dppA and dppB and dppC and dppD and dppF) | -
ALAabcpp: L-alanine transport via ABC system (periplasm) | ATP [cytosol] + H2O [cytosol] + L-Alanine [periplasm] => ADP [cytosol] + L-Alanine [cytosol] + H+ [cytosol] + Phosphate [cytosol] | several | - | livF and livG and livH and livJ and livM | -
ALAt2pp_copy2: L-alanine transport in via proton symport (periplasm) | L-Alanine [periplasm] + H+ [periplasm] <=> L-Alanine [cytosol] + H+ [cytosol] | several | - | - | -
ALAt2pp_copy1: L-alanine transport in via proton symport (periplasm) | L-Alanine [periplasm] + H+ [periplasm] => L-Alanine [cytosol] + H+ [cytosol] | several | - | cycA | -
ALAt4pp: L-alanine transport in via sodium symport (periplasm) | L-Alanine [periplasm] + Sodium [periplasm] => L-Alanine [cytosol] + Sodium [cytosol] | several | - | yaaJ | -
ALLTNt2rpp: Allantoin transport in via proton symport (periplasm) | Allantoin [periplasm] + H+ [periplasm] <=> Allantoin [cytosol] + H+ [cytosol] | several | - | allW | -
ALLabcpp: D-allose transport via ABC system (periplasm) | ATP [cytosol] + H2O [cytosol] + D-Allose [periplasm] => ADP [cytosol] + D-Allose [cytosol] + H+ [cytosol] + Phosphate [cytosol] | several | - | alsA and alsB and alsC | -
ARBTNabcpp: Aerobactin transport via ABC system (periplasm) | ATP [cytosol] + H2O [cytosol] + Aerobactin [periplasm] => ADP [cytosol] + Aerobactin [cytosol] + H+ [cytosol] + Phosphate [cytosol] | several | - | fhuB and fhuC and fhuD | -
ARBTptspp: Arbutin transport via PEP:Pyr PTS (periplasm) | Phosphoenolpyruvate [cytosol] + Arbutin [periplasm] => Arbutin 6-phosphate [cytosol] + Pyruvate [cytosol] | several | - | (bglF and ptsH and ptsI) or (ascF and ptsH and ptsI) | -
ASCBptspp: L-ascorbate transport via PEP:Pyr PTS (periplasm) | Phosphoenolpyruvate [cytosol] + L-Ascorbate [periplasm] => L-ascorbate-6-phosphate [cytosol] + Pyruvate [cytosol] | several | - | ptsH and ptsI and ulaC and ulaB and ulaA | -
ASNabcpp: L-asparagine transport via ABC system (periplasm) | ATP [cytosol] + H2O [cytosol] + L-Asparagine [periplasm] => ADP [cytosol] + L-Asparagine [cytosol] + H+ [cytosol] + Phosphate [cytosol] | several | - | - | -
ASNt2rpp: L-asparagine reversible transport via proton symport (periplasm) | L-Asparagine [periplasm] + H+ [periplasm] <=> L-Asparagine [cytosol] + H+ [cytosol] | several | - | ansP | -
ASO3t8pp: Arsenite efflux via ATP hydrolysis (periplasm) | Arsenite [cytosol] + ATP [cytosol] + H2O [cytosol] => ADP [cytosol] + H+ [cytosol] + Phosphate [cytosol] + Arsenite [periplasm] | several | 3.6.3.16 | arsB | -
ASPabcpp: L-aspartate transport via ABC system (periplasm) | ATP [cytosol] + H2O [cytosol] + L-Aspartate [periplasm] => ADP [cytosol] + L-Aspartate [cytosol] + H+ [cytosol] + Phosphate [cytosol] | several | 3.6.3.21 | gltI and gltJ and gltK and gltL | -
ASPt2pp_copy2: L-aspartate transport in via proton symport (periplasm) | L-Aspartate [periplasm] + H+ [periplasm] <=> L-Aspartate [cytosol] + H+ [cytosol] | several | - | - | -
ASPt2_2pp: Aspartate transport via proton symport (2 H) (periplasm) | L-Aspartate [periplasm] + 2 H+ [periplasm] => L-Aspartate [cytosol] + 2 H+ [cytosol] | several | - | dctA | -
ASPt2_3pp: L-asparate transport via proton symport (3 H) (periplasm) | L-Aspartate [periplasm] + 3 H+ [periplasm] => L-Aspartate [cytosol] + 3 H+ [cytosol] | several | - | dcuA or dcuB | -
ASPt2pp_copy1: L-aspartate transport in via proton symport (periplasm) | L-Aspartate [periplasm] + H+ [periplasm] => L-Aspartate [cytosol] + H+ [cytosol] | several | - | gltP | -
BALAt2pp: Beta-alanine transport in via proton symport (periplasm) | Beta-Alanine [periplasm] + H+ [periplasm] => Beta-Alanine [cytosol] + H+ [cytosol] | several | - | cycA | -
BTNt2ipp: Biotin transport via proton symport (periplasm) | Biotin [periplasm] + H+ [periplasm] => Biotin [cytosol] + H+ [cytosol] | several | - | - | -
BUTSO3abcpp: Butanesulfonate transport via ABC system (periplasm) | ATP [cytosol] + H2O [cytosol] + Butanesulfonate [periplasm] => ADP [cytosol] + Butanesulfonate [cytosol] + H+ [cytosol] + Phosphate [cytosol] | several | - | (ssuA and ssuB and ssuC) or (tauA and tauB and tauC) | -
BUTt2rpp: Butyrate transport via proton symport, reversible (periplasm) | Butyrate (n-C4:0) [periplasm] + H+ [periplasm] <=> Butyrate (n-C4:0) [cytosol] + H+ [cytosol] | several | - | atoE | -
CBIuabcpp: Cobinamide transport via ABC system (uptake, periplasm) | ATP [cytosol] + H2O [cytosol] + Cobinamide [periplasm] => ADP [cytosol] + Cobinamide [cytosol] + H+ [cytosol] + Phosphate [cytosol] | several | 3.6.3.33 | btuC and btuD and btuF | -
CBL1abcpp: Cob(1)alamin transport via ABC system (periplasm) | ATP [cytosol] + H2O [cytosol] + Cob(I)alamin [periplasm] => ADP [cytosol] + Cob(I)alamin [cytosol] + H+ [cytosol] + Phosphate [cytosol] | several | 3.6.3.33 | btuC and btuD and btuF | -
CGLYabcpp: L-Cysteinylglycine (Cys-Gly) transport via ABC system (periplasm) | ATP [cytosol] + H2O [cytosol] + Cys-Gly [periplasm] => ADP [cytosol] + Cys-Gly [cytosol] + H+ [cytosol] + Phosphate [cytosol] | several | - | dppA and dppB and dppC and dppD and dppF | -
CHLabcpp: Choline transport via ABC system (periplasm) | ATP [cytosol] + H2O [cytosol] + Choline [periplasm] => ADP [cytosol] + Choline [cytosol] + H+ [cytosol] + Phosphate [cytosol] | several | - | yehW and yehX and yehY and osmF | -
CHLt2pp: Choline transport via proton symport (periplasm) | Choline [periplasm] + H+ [periplasm] => Choline [cytosol] + H+ [cytosol] | several | - | betT or yeaV | -
CHTBSptspp: Chitobiose transport via PEP:Pyr PTS (periplasm) | Phosphoenolpyruvate [cytosol] + N,N'-diacetylchitobiose [periplasm] => Diacetylchitobiose-6-phosphate [cytosol] + Pyruvate [cytosol] | several | - | ptsI | -
CO2tpp: CO2 transporter via diffusion (periplasm) | CO2 [periplasm] <=> CO2 [cytosol] | several | - | none (spontaneous) | -
CPGNabcpp: Coprogen transport via ABC system (periplasm) | ATP [cytosol] + H2O [cytosol] + Coprogen [periplasm] => ADP [cytosol] + Coprogen [cytosol] + H+ [cytosol] + Phosphate [cytosol] | several | - | fhuB and fhuC and fhuD | -
CRNabcpp: L-carnitine transport via ABC system (periplasm) | ATP [cytosol] + H2O [cytosol] + L-Carnitine [periplasm] => ADP [cytosol] + L-Carnitine [cytosol] + H+ [cytosol] + Phosphate [cytosol] | several | - | proV and proW and proX | -
CRNt2rpp: L-carnitine outward transport (H+ antiport) | L-Carnitine [periplasm] + H+ [periplasm] <=> L-Carnitine [cytosol] + H+ [cytosol] | several | - | proP | -
CRNt7pp: Carnitine/butyrobetaine antiporter (periplasm) | Gamma-butyrobetaine [cytosol] + L-Carnitine [periplasm] => L-Carnitine [cytosol] + Gamma-butyrobetaine [periplasm] | several | - | caiT | -
CSNt2pp: Cytosine transport in via proton symport (periplasm) | Cytosine [periplasm] + H+ [periplasm] => Cytosine [cytosol] + H+ [cytosol] | several | - | codB | -
CTBTabcpp: Crotonobetaine transport via ABC system (periplasm) | ATP [cytosol] + H2O [cytosol] + Crotonobetaine [periplasm] => ADP [cytosol] + Crotonobetaine [cytosol] + H+ [cytosol] + Phosphate [cytosol] | several | - | proV and proW and proX | -
CTBTt2rpp: Cronobetaine outward transport (H+ antiport) | Crotonobetaine [periplasm] + H+ [periplasm] <=> Crotonobetaine [cytosol] + H+ [cytosol] | several | - | proP | -
CYNTt2pp: Cyanate transport via proton symport (periplasm) | Cyanate [periplasm] + H+ [periplasm] => Cyanate [cytosol] + H+ [cytosol] | several | - | cynX | -
CYSDabcpp: D-cysteine uptake via ABC system (periplasm) | ATP [cytosol] + H2O [cytosol] + D-Cysteine [periplasm] => ADP [cytosol] + D-Cysteine [cytosol] + H+ [cytosol] + Phosphate [cytosol] | several | - | - | -
CYTDt2pp_copy1: Cytidine transport in via proton symport (periplasm) | Cytidine [periplasm] + H+ [periplasm] => Cytidine [cytosol] + H+ [cytosol] | several | - | nupC or nupG | -
CYTDt2pp_copy2: Cytidine transport in via proton symport (periplasm) | Cytidine [periplasm] + H+ [periplasm] <=> Cytidine [cytosol] + H+ [cytosol] | several | - | xapB | -
D_LACt2pp: D-lactate transport via proton symport (periplasm) | H+ [periplasm] + D-Lactate [periplasm] <=> H+ [cytosol] + D-Lactate [cytosol] | several | - | lldP or glcA | -
DADNt2pp: Deoxyadenosine transport in via proton symport (periplasm) | Deoxyadenosine [periplasm] + H+ [periplasm] => Deoxyadenosine [cytosol] + H+ [cytosol] | several | - | nupG or nupC | -
DALAt2pp: D-alanine transport in via proton symport (periplasm) | D-Alanine [periplasm] + H+ [periplasm] => D-Alanine [cytosol] + H+ [cytosol] | several | - | cycA | -
DAPabcpp: M-diaminopimelic acid ABC transport (periplasm) | ATP [cytosol] + H2O [cytosol] + Meso-2,6-Diaminoheptanedioate [periplasm] => Meso-2,6-Diaminoheptanedioate [cytosol] + ADP [cytosol] + H+ [cytosol] + Phosphate [cytosol] | several | - | - | -
DCYTt2pp: Deoxycytidine transport in via proton symport (periplasm) | Deoxycytidine [periplasm] + H+ [periplasm] => Deoxycytidine [cytosol] + H+ [cytosol] | several | - | nupC or nupG | -
DDGLCNt2rpp: 2-dehydro-3-deoxy-D-gluconate transport via proton symport, reversible (periplasm) | 2-Dehydro-3-deoxy-D-gluconate [periplasm] + H+ [periplasm] <=> 2-Dehydro-3-deoxy-D-gluconate [cytosol] + H+ [cytosol] | several | - | kdgT | -
DGSNt2pp: Deoxyguanosine transport in via proton symport (periplasm) | Deoxyguanosine [periplasm] + H+ [periplasm] => Deoxyguanosine [cytosol] + H+ [cytosol] | several | - | nupG | -
DHAtpp: Dihydroxyacetone transport via facilitated diffusion (periplasm) | Dihydroxyacetone [periplasm] <=> Dihydroxyacetone [cytosol] | several | - | - | -
DINSt2pp: Deoxyinosine transport in via proton symport (periplasm) | Deoxyinosine [periplasm] + H+ [periplasm] => Deoxyinosine [cytosol] + H+ [cytosol] | several | - | nupG | -
DMSOtpp: Dimethyl sulfoxide transport via diffusion (periplasm) | Dimethyl sulfoxide [periplasm] <=> Dimethyl sulfoxide [cytosol] | several | - | none (spontaneous) | -
DSERt2pp: D-serine transport in via proton symport (periplasm) | H+ [periplasm] + D-Serine [periplasm] => H+ [cytosol] + D-Serine [cytosol] | several | - | cycA | -
DURIt2pp: Deoxyuridine transport in via proton symport (periplasm) | Deoxyuridine [periplasm] + H+ [periplasm] => Deoxyuridine [cytosol] + H+ [cytosol] | several | - | nupG or nupC | -
ETHAt2pp: Ethanolamine transport in via proton symport | Ethanolamine [periplasm] + H+ [periplasm] => Ethanolamine [cytosol] + H+ [cytosol] | several | - | - | -
ETHSO3abcpp: Ethanesulfonate transport via ABC system (periplasm) | ATP [cytosol] + H2O [cytosol] + Ethanesulfonate [periplasm] => ADP [cytosol] + Ethanesulfonate [cytosol] + H+ [cytosol] + Phosphate [cytosol] | several | - | ssuA and ssuB and ssuC | -
ETOHtrpp: Ethanol reversible transport via diffusion (periplasm) | Ethanol [periplasm] <=> Ethanol [cytosol] | several | - | none (spontaneous) | -
F6Pt6_2pp: Fructose-6-phosphate transport via phosphate antiport (periplasm) | 2 Phosphate [cytosol] + D-Fructose 6-phosphate [periplasm] => D-Fructose 6-phosphate [cytosol] + 2 Phosphate [periplasm] | several | - | uhpT | -
FALDtpp: Formaldehyde transport via diffusion (periplasm) | Formaldehyde [periplasm] <=> Formaldehyde [cytosol] | several | - | none (spontaneous) | -
FEENTERtpp: Enterochelin transport (secretion) | Enterochelin [cytosol] + H+ [periplasm] => H+ [cytosol] + Enterochelin [periplasm] | several | - | entS | -
FRULYSt2pp: Fructoselysine transport via proton symport (periplasm) | Fructoselysine [periplasm] + H+ [periplasm] => Fructoselysine [cytosol] + H+ [cytosol] | several | - | frlA | -
FRUURt2rpp: D-fructuronate transport via proton symport, reversible (periplasm) | D-Fructuronate [periplasm] + H+ [periplasm] <=> D-Fructuronate [cytosol] + H+ [cytosol] | several | - | gntP | -
FRUpts2pp: Fructose transport via PEP:Pyr PTS (f6p generating) (periplasm) | Phosphoenolpyruvate [cytosol] + D-Fructose [periplasm] => D-Fructose 6-phosphate [cytosol] + Pyruvate [cytosol] | several | - | manX and manY and manZ and ptsH and ptsI | -
FRUptspp: D-fructose transport via PEP:Pyr PTS (periplasm) | Phosphoenolpyruvate [cytosol] + D-Fructose [periplasm] => D-Fructose 1-phosphate [cytosol] + Pyruvate [cytosol] | several | - | fruA and fruB and ptsH and ptsI | -
FUCtpp: L-fucose transport via proton symport (periplasm) | L-Fucose [periplasm] + H+ [periplasm] <=> L-Fucose [cytosol] + H+ [cytosol] | several | - | fucP | -
FUMt2_2pp: Fumarate transport via proton symport (2 H) (periplasm) | Fumarate [periplasm] + 2 H+ [periplasm] => Fumarate [cytosol] + 2 H+ [cytosol] | several | - | dctA | -
FUMt2_3pp: Fumarate transport via proton symport (3 H) (periplasm) | Fumarate [periplasm] + 3 H+ [periplasm] => Fumarate [cytosol] + 3 H+ [cytosol] | several | - | dcuA or dcuB or dcuC | -
G3PCabcpp: Sn-glycerol-3-phosphocholine transport via ABC system (periplasm) | ATP [cytosol] + H2O [cytosol] + Sn-Glycero-3-phosphocholine [periplasm] => ADP [cytosol] + Sn-Glycero-3-phosphocholine [cytosol] + H+ [cytosol] + Phosphate [cytosol] | several | - | ugpA and ugpB and ugpC and ugpE | -
G3PEabcpp: Sn-glycerol-3-phosphoethanolamine transport via ABC system (periplasm) | ATP [cytosol] + H2O [cytosol] + Sn-Glycero-3-phosphoethanolamine [periplasm] => ADP [cytosol] + Sn-Glycero-3-phosphoethanolamine [cytosol] + H+ [cytosol] + Phosphate [cytosol] | several | - | ugpA and ugpB and ugpC and ugpE | -
G3PGabcpp: Sn-glycerol-3-phosphoglycerol transport via ABC system (periplasm) | ATP [cytosol] + H2O [cytosol] + Glycerophosphoglycerol [periplasm] => ADP [cytosol] + Glycerophosphoglycerol [cytosol] + H+ [cytosol] + Phosphate [cytosol] | several | - | ugpA and ugpB and ugpC and ugpE | -
G3PIabcpp: Sn-glycerol-3-phosphoethanolamine transport via ABC system (periplasm) | ATP [cytosol] + H2O [cytosol] + Sn-Glycero-3-phospho-1-inositol [periplasm] => ADP [cytosol] + Sn-Glycero-3-phospho-1-inositol [cytosol] + H+ [cytosol] + Phosphate [cytosol] | several | - | ugpA and ugpB and ugpC and ugpE | -
G3PSabcpp: Sn-glycerol-3-phosphoserine transport via ABC system (periplasm) | ATP [cytosol] + H2O [cytosol] + Glycerophosphoserine [periplasm] => ADP [cytosol] + Glycerophosphoserine [cytosol] + H+ [cytosol] + Phosphate [cytosol] | several | - | ugpA and ugpB and ugpC and ugpE | -
G6Pt6_2pp: Glucose-6-phosphate transport via phosphate antiport (periplasm) | 2 Phosphate [cytosol] + D-Glucose 6-phosphate [periplasm] => D-Glucose 6-phosphate [cytosol] + 2 Phosphate [periplasm] | several | - | uhpT | -
GALCTNLt2pp: L-galactonate transport via proton symport (periplasm) | L-Galactonate [periplasm] + H+ [periplasm] => L-Galactonate [cytosol] + H+ [cytosol] | several | - | lgoT | -
GALCTNt2pp: D-galactonate transport via proton symport (periplasm) | D-Galactonate [periplasm] + H+ [periplasm] => D-Galactonate [cytosol] + H+ [cytosol] | several | - | dgoT | -
GALCTt2rpp: D-galactarte transport via proton symport, reversible (periplasm) | D-Galactarate [periplasm] + H+ [periplasm] <=> D-Galactarate [cytosol] + H+ [cytosol] | several | - | gudP or garP | -
GALTptspp: Galactitol transport via PEP:Pyr PTS (periplasm) | Phosphoenolpyruvate [cytosol] + Galactitol [periplasm] => Galactitol 1-phosphate [cytosol] + Pyruvate [cytosol] | several | - | gatA and gatB and gatC and ptsH and ptsI | -
GALURt2rpp: D-galacturonate transport via proton symport, reversible (periplasm) | D-Galacturonate [periplasm] + H+ [periplasm] <=> D-Galacturonate [cytosol] + H+ [cytosol] | several | - | exuT | -
GALabcpp: D-galactose transport via ABC system (periplasm) | ATP [cytosol] + H2O [cytosol] + D-Galactose [periplasm] => ADP [cytosol] + D-Galactose [cytosol] + H+ [cytosol] + Phosphate [cytosol] | several | 3.6.3.17 | (mglA and mglB and mglC) or (yjfF and ytfQ and ytfR and ytfT) | -
GALt2pp: D-galactose transport in via proton symport (periplasm) | D-Galactose [periplasm] + H+ [periplasm] => D-Galactose [cytosol] + H+ [cytosol] | several | - | galP | -
GAM6Pt6_2pp: D-Glucosamine 6-phosphate transport via phosphate antiport (periplasm) | 2 Phosphate [cytosol] + D-Glucosamine 6-phosphate [periplasm] => D-Glucosamine 6-phosphate [cytosol] + 2 Phosphate [periplasm] | several | - | uhpT | -
GAMptspp: D-glucosamine transport via PEP:Pyr PTS (periplasm) | Phosphoenolpyruvate [cytosol] + D-Glucosamine [periplasm] => D-Glucosamine 6-phosphate [cytosol] + Pyruvate [cytosol] | several | - | manX and manY and manZ and ptsH and ptsI | -
GLCNt2rpp: D-gluconate transport via proton symport, reversible (periplasm) | D-Gluconate [periplasm] + H+ [periplasm] <=> D-Gluconate [cytosol] + H+ [cytosol] | several | - | gntP or gntU or gntT or idnT | -
GLCRt2rpp: D-glucarate transport via proton symport, reversible (periplasm) | D-Glucarate [periplasm] + H+ [periplasm] <=> D-Glucarate [cytosol] + H+ [cytosol] | several | - | garP or gudP | -
GLCURt2rpp: D-glucuronate transport via proton symport, reversible (periplasm) | D-Glucuronate [periplasm] + H+ [periplasm] <=> D-Glucuronate [cytosol] + H+ [cytosol] | several | - | kdgT or exuT | -
GLCabcpp: D-glucose transport via ABC system (periplasm) | ATP [cytosol] + H2O [cytosol] + D-Glucose [periplasm] => ADP [cytosol] + D-Glucose [cytosol] + H+ [cytosol] + Phosphate [cytosol] | several | 3.6.3.17 | mglA and mglB and mglC | -
GLCptspp: D-glucose transport via PEP:Pyr PTS (periplasm) | Phosphoenolpyruvate [cytosol] + D-Glucose [periplasm] => D-Glucose 6-phosphate [cytosol] + Pyruvate [cytosol] | several | - | (crr and malX and ptsH and ptsI) or (crr and ptsG and ptsH and ptsI) or (manX and manY and manZ and ptsH and ptsI) | -
GLCt2pp: D-glucose transport in via proton symport (periplasm) | D-Glucose [periplasm] + H+ [periplasm] => D-Glucose [cytosol] + H+ [cytosol] | several | - | galP | -
GLNabcpp: L-glutamine transport via ABC system (periplasm) | ATP [cytosol] + H2O [cytosol] + L-Glutamine [periplasm] => ADP [cytosol] + L-Glutamine [cytosol] + H+ [cytosol] + Phosphate [cytosol] | several | 3.6.3.21 | glnH and glnP and glnQ | -
GLUabcpp: L-glutamate transport via ABC system (periplasm) | ATP [cytosol] + H2O [cytosol] + L-Glutamate [periplasm] => ADP [cytosol] + L-Glutamate [cytosol] + H+ [cytosol] + Phosphate [cytosol] | several | 3.6.3.21 | gltI and gltJ and gltK and gltL | -
GLUABUTt7pp: 4-aminobutyrate/glutamate antiport (periplasm) | 4-Aminobutanoate [cytosol] + L-Glutamate [periplasm] <=> L-Glutamate [cytosol] + 4-Aminobutanoate [periplasm] | several | - | gadC | -
ABUTt2pp: 4-aminobutyrate transport in via proton symport (periplasm) | 4-Aminobutanoate [periplasm] + H+ [periplasm] => 4-Aminobutanoate [cytosol] + H+ [cytosol] | several | - | gabP | -
GLUt2rpp: L-glutamate transport via proton symport, reversible (periplasm) | L-Glutamate [periplasm] + H+ [periplasm] <=> L-Glutamate [cytosol] + H+ [cytosol] | several | - | gltP | -
GLUt4pp: Na+/glutamate symport (periplasm) | L-Glutamate [periplasm] + Sodium [periplasm] => L-Glutamate [cytosol] + Sodium [cytosol] | several | - | gltS | -
GLYALDtpp: Glyceraldehyde facilitated diffusion (periplasm) | D-Glyceraldehyde [periplasm] <=> D-Glyceraldehyde [cytosol] | several | - | glpF | -
GLYBabcpp: Glycine betaine transport via ABC system (periplasm) | ATP [cytosol] + H2O [cytosol] + Glycine betaine [periplasm] => ADP [cytosol] + Glycine betaine [cytosol] + H+ [cytosol] + Phosphate [cytosol] | several | - | yehW and yehX and yehY and osmF | -
GLYBt2pp: Glycine betaine transport via proton symport (periplasm) | Glycine betaine [periplasm] + H+ [periplasm] => Glycine betaine [cytosol] + H+ [cytosol] | several | - | yeaV or proP | -
GLYC2Pabcpp: Sn-Glycerol 2-phosphate transport via ABC system (periplasm) | ATP [cytosol] + H2O [cytosol] + Glycerol 2-phosphate [periplasm] => ADP [cytosol] + Glycerol 2-phosphate [cytosol] + H+ [cytosol] + Phosphate [cytosol] | several | - | ugpA and ugpB and ugpC and ugpE | -
GLYC3Pabcpp: Sn-Glycerol 3-phosphate transport via ABC system (periplasm) | ATP [cytosol] + H2O [cytosol] + Glycerol 3-phosphate [periplasm] => ADP [cytosol] + Glycerol 3-phosphate [cytosol] + H+ [cytosol] + Phosphate [cytosol] | several | 3.6.3.20 | ugpA and ugpB and ugpC and ugpE | -
GLYC3Pt6pp: Glycerol-3-phosphate : phosphate antiporter (periplasm) | Phosphate [cytosol] + Glycerol 3-phosphate [periplasm] => Glycerol 3-phosphate [cytosol] + Phosphate [periplasm] | several | - | glpT | -
GLYCAt2rpp: D-glycerate transport via proton symport, reversible (periplasm) | (R)-Glycerate [periplasm] + H+ [periplasm] <=> (R)-Glycerate [cytosol] + H+ [cytosol] | several | - | gudP or garP | -
GLYCLTt2rpp: Glycolate transport via proton symport, reversible (periplasm) | Glycolate [periplasm] + H+ [periplasm] <=> Glycolate [cytosol] + H+ [cytosol] | several | - | lldP or glcA | -
GLYCLTt4pp: Glycolate transport via sodium symport (periplasm) | Glycolate [periplasm] + Sodium [periplasm] => Glycolate [cytosol] + Sodium [cytosol] | several | - | actP | -
GLYCtpp: Glycerol transport via channel (periplasm) | Glycerol [cytosol] <=> Glycerol [periplasm] | several | - | glpF (can also be spontaneous) | -
GLYt2pp_copy1: Glycine transport in via proton symport (periplasm) | Glycine [periplasm] + H+ [periplasm] => Glycine [cytosol] + H+ [cytosol] | several | - | cycA or yeaV | -
GLYt2pp_copy2: Glycine transport in via proton symport (periplasm) | Glycine [periplasm] + H+ [periplasm] <=> Glycine [cytosol] + H+ [cytosol] | several | - | - | -
GLYt4pp: Glycine transport in via sodium symport (periplasm) | Glycine [periplasm] + Sodium [periplasm] => Glycine [cytosol] + Sodium [cytosol] | several | - | yaaJ | -
GSNt2pp: Guanosine transport in via proton symport (periplasm) | Guanosine [periplasm] + H+ [periplasm] => Guanosine [cytosol] + H+ [cytosol] | several | - | nupG | -
GUAt2pp: Guanine transport in via proton symport (periplasm) | Guanine [periplasm] + H+ [periplasm] => Guanine [cytosol] + H+ [cytosol] | several | - | xanP | -
GUAtpp: Guanine transport via diffusion (periplasm) | Guanine [periplasm] <=> Guanine [cytosol] | several | - | - | -
H2Otpp: H2O transport via diffusion (periplasm) | H2O [periplasm] <=> H2O [cytosol] | several | - | aqpZ (can also be spontaneous) | -
H2St1pp: H2s transport (periplasm) | Hydrogen sulfide [cytosol] => Hydrogen sulfide [periplasm] | several | - | none (spontaneous) | -
H2tpp: Hydrogen transport diffusion (periplasm) | H2 [periplasm] <=> H2 [cytosol] | several | - | none (spontaneous) | -
HCINNMt2rpp: 3-hydroxycinnamic acid transport via proton symport, reversible (periplasm) | 3-hydroxycinnamic acid [periplasm] + H+ [periplasm] <=> 3-hydroxycinnamic acid [cytosol] + H+ [cytosol] | several | - | mhpT | -
HEXt2rpp: Hexanoate transport via proton symport, reversible (periplasm) | H+ [periplasm] + Hexanoate (n-C6:0) [periplasm] <=> H+ [cytosol] + Hexanoate (n-C6:0) [cytosol] | several | - | atoE | -
HISabcpp: L-histidine transport via ABC system (periplasm) | ATP [cytosol] + H2O [cytosol] + L-Histidine [periplasm] => ADP [cytosol] + H+ [cytosol] + L-Histidine [cytosol] + Phosphate [cytosol] | several | 3.6.3.21 | hisJ and hisM and hisP and hisQ | -
HISt2rpp: L-histidine reversible transport via proton symport (periplasm) | H+ [periplasm] + L-Histidine [periplasm] <=> H+ [cytosol] + L-Histidine [cytosol] | several | - | aroP | -
HOMt2pp: L-homoserineserine efflux via proton symport | L-Homoserine [cytosol] + H+ [periplasm] => H+ [cytosol] + L-Homoserine [periplasm] | several | - | rhtA or rhtB | -
HPPPNt2rpp: 3-(3-hydroxyphenyl)propionate transport via proton symport, reversible (periplasm) | 3-(3-hydroxy-phenyl)propionate [periplasm] + H+ [periplasm] <=> 3-(3-hydroxy-phenyl)propionate [cytosol] + H+ [cytosol] | several | - | mhpT | -
HYXNtpp: Hypoxanthine transport (periplasm) | Hypoxanthine [periplasm] <=> Hypoxanthine [cytosol] | several | - | - | -
IDONt2rpp: L-idonate transport via proton symport, reversible (periplasm) | H+ [periplasm] + L-Idonate [periplasm] <=> H+ [cytosol] + L-Idonate [cytosol] | several | 3.6.3 | idnT | -
ILEabcpp: L-isoleucine transport via ABC system (periplasm) | ATP [cytosol] + H2O [cytosol] + L-Isoleucine [periplasm] => ADP [cytosol] + H+ [cytosol] + L-Isoleucine [cytosol] + Phosphate [cytosol] | several | - | livF and livG and livH and livJ and livM | -